270498.27 (emmamglass/ProbioticsAndWomensHealth): Pantothenate and CoA biosynthesis
Organism: Christensenella hongkongensis
12 reactions and 11 genes.
The model file names no subsystems; reactions are grouped by the subsystem or pathway that their identifiers have in BiGG, VMH, KEGG or MetaCyc, so a group may be only a fragment of its pathway.
Gene identifiers with a prefix, such as cmiu:B1H56_08530, appear to be sequence matches in KEGG and can belong to other species.

- 2 Pyruvate + H+ -> ALCTT + CO2 in the cytosol. Acetolactate Synthase (EC 2.2.1.6), encoded by cmiu:B1H56_08530 or mcb:Mycch_1840 or cmiu:B1H56_08535.
- NADPH + H+ + ALCTT <-> NADP + 2,3-Dihydroxy-isovalerate in the cytosol. 2,3-Dihydroxy-3-Methylbutanoate:Nadp+ Oxidoreductase (Isomerizing) (EC 1.1.1.86), encoded by cmiu:B1H56_08525.
- 2,3-Dihydroxy-isovalerate -> H2O + 3-Methyl-2-oxobutanoate in the cytosol. 2,3-Dihydroxy-3-methylbutanoate hydro-lyase (EC 4.2.1.9), encoded by cmiu:B1H56_08520.
- Pantetheine + ATP <-> Phosphopantetheine + ADP + H+ in the cytosol. ATP:pantothenate 4'-phosphotransferase (EC 2.7.1.33, 2.7.1.34), encoded by cmiu:B1H56_07745.
- H2O + Dephospho-CoA <-> AMP + 2 H+ + Phosphopantetheine in the cytosol. Dephospho-CoA nucleotidohydrolase (EC 3.6.1.9), encoded by eda:GWR55_07285.
- ATP + Phosphopantetheine -> PPi + Dephospho-CoA in the cytosol. Pantetheine-Phosphate Adenylyltransferase (EC 2.7.7.3), encoded by cmiu:B1H56_03325.
- Dephospho-CoA + ATP -> ADP + CoA + H+ in the cytosol. Dephospho-Coa Kinase (EC 2.7.1.24), encoded by cmiu:B1H56_05345.
- PAN + ATP <-> ADP + H+ + 4-phosphopantothenate in the cytosol. ATP:pantothenate 4'-phosphotransferase (EC 2.7.1.33), encoded by cmiu:B1H56_07745.
- 4-phosphopantothenate + CTP + L-Cysteine -> PPi + CMP + 2 H+ + (R)-4'-Phosphopantothenoyl-L-cysteine in the cytosol. (R)-4'-Phosphopantothenate:L-Cysteine Ligase (EC 6.3.2.5), encoded by cmiu:B1H56_04240.
- (R)-4'-Phosphopantothenoyl-L-cysteine + H+ -> Phosphopantetheine + CO2 in the cytosol. N-[(R)-4'-Phosphopantothenoyl]-L-cysteine carboxy-lyase (EC 4.1.1.36), encoded by cmiu:B1H56_04240.
- N-Pantothenoylcysteine + ATP <-> ADP + H+ + (R)-4'-Phosphopantothenoyl-L-cysteine in the cytosol. ATP:pantothenate 4'-phosphotransferase (EC 2.7.1.33), encoded by cmiu:B1H56_07745.
- apo-ACP + CoA <-> Adenosine 3-5-bisphosphate + ACP in the cytosol. CoA:apo-[acyl-carrier-protein] pantetheinephosphotransferase (EC 2.7.8.-, 2.7.8.7), encoded by cmiu:B1H56_05305.

Genes: cmiu:B1H56_05345, cmiu:B1H56_08530, mcb:Mycch_1840, cmiu:B1H56_08535, cmiu:B1H56_04240, cmiu:B1H56_07745, cmiu:B1H56_05305, cmiu:B1H56_08520, eda:GWR55_07285, cmiu:B1H56_08525, cmiu:B1H56_03325